reduced_model_S15 (LewisLabUCSD/iCHO3K): EICOSANOID METABOLISM
Organism: an organism or community that the file does not name
52 reactions and 44 genes.

reaction | equation | compartment | EC | gene rule | PMID
Arachidonate 5-lipoxygenase | 5-hydroperoxy-6-trans-8,11,14-cis-eicosatetraenoate -> h2o + leukotriene a4 cytosol | cytosol | 1.13.11.34 | Alox5 | -
Leukotriene A-4 hydrolase | h2o + leukotriene a4 cytosol -> 5,12-dihydroxy-6,8,10,14-eicosatetraenoic acid | cytosol | 3.3.2.6 | Lta4h | -
GapFill-R03866 | H+ + o2 + NADPH + 5,12-dihydroxy-6,8,10,14-eicosatetraenoic acid <-> h2o + NADP+ + w-hydroxyl leukotriene b4 | cytosol | - | LOC100755384 or LOC100761725 or LOC100773031 or LOC100773326 or LOC100774306 or LOC100774594 | -
Alcohol Dehydrogenase | NAD+ + w-hydroxyl leukotriene b4 <-> H+ + NADH + 20-oxo-leukotriene b4 | cytosol | - | Adhfe1 or LOC100767061 or Adh7 or Adh5 or LOC100767633 | -
RE3012 | h2o + NAD+ + 20-oxo-leukotriene b4 <-> 2 H+ + NADH + w-carboxy leukotriene b4 | cytosol | - | Aldh9a1 or LOC100757371 | -
RE3597 | H+ + NADPH + w-carboxy leukotriene b4 <-> NADP+ + 20-cooh-10,11-dihydro-ltb4 | cytosol | - | - | -
RE3437 | 10,11-dihydro-20-trihydroxy-leukotriene b4 <-> H+ + h2o + 20-cooh-10,11-dihydro-ltb4 | cytosol | - | - | -
RE3010 | NAD+ + 5,12-dihydroxy-6,8,10,14-eicosatetraenoic acid <-> H+ + NADH + 12-oxo-leukotriene b4 | cytosol | - | Chcr2 or LOC100752270 or Chcr1 or Cbr3 | -
RE3430 | H+ + NADPH + 12-oxo-leukotriene b4 <-> NADP+ + 10,11-dihydro-12-oxo-ltb4 | cytosol | - | - | -
RE3432 | H+ + NADPH + 10,11-dihydro-12-oxo-ltb4 <-> NADP+ + 10,11-dihydro-leukotriene b4 | cytosol | - | Chcr2 or LOC100752270 or Chcr1 or Cbr3 | -
RE3431 | 10,11-dihydro-leukotriene b4 <-> 10,11-dihydro-12-epi-leukotriene b4 | cytosol | - | - | -
RE3434 | H+ + o2 + NADPH + 10,11-dihydro-12-epi-leukotriene b4 -> h2o + NADP+ + 20-oh-10,11-dihydro-leukotriene b4 | cytosol | - | - | -
RE3436 | H+ + o2 + NADPH + 20-oh-10,11-dihydro-leukotriene b4 -> h2o + NADP+ + 10,11-dihydro-20-dihydroxy-ltb4 | cytosol | - | - | -
RE3435 | H+ + o2 + NADPH + 10,11-dihydro-20-dihydroxy-ltb4 -> h2o + NADP+ + 10,11-dihydro-20-trihydroxy-leukotriene b4 | cytosol | - | - | -
Carbonyl Reductase (NADPH) | NADP+ + 10,11-dihydro-12-epi-leukotriene b4 <-> H+ + NADPH + 10,11-dihydro-12-oxo-ltb4 | cytosol | - | LOC100771290 or Cbr3 | -
NADP-Dependent Leukotriene B4 12-Hydroxydehydrogenase | NADP+ + 5,12-dihydroxy-6,8,10,14-eicosatetraenoic acid -> H+ + NADPH + 12-oxo-leukotriene b4 | cytosol | - | Ptgr1 | -
Prostaglandin-Endoperoxide Synthase | 2 o2 + arachidonic acid -> prostaglandin-g2 | endoplasmic reticulum | - | Ptgs2 or Ptgs1 | -
Prostaglandin-Endoperoxide Synthase | 2 H+ + prostaglandin-g2 -> h2o + prostaglandin h2 | endoplasmic reticulum | - | Ptgs2 or Ptgs1 | -
Thromboxane-A synthase | prostaglandin h2 -> thromboxane a2 | endoplasmic reticulum | 5.3.99.5 | Tbxas1 | -
Formation of Thromboxane B2 | h2o + thromboxane a2 <-> thromboxane b2 | endoplasmic reticulum | - | Slc27a5 | -
Prostaglandin-Endoperoxide Synthase | 2 o2 + dihomo-gamma-linolenic acid (n-6) -> prostaglandin g1 | cytosol | - | Ptgs2 or Ptgs1 | -
Leukotriene C4 synthase | reduced glutathione + leukotriene a4 cytosol -> leukotriene c4 er | endoplasmic reticulum | 4.4.1.20 | Mgst2 or Mgst3 or Mgst1 | -
Gamma-glutamyltransferase 5 | h2o + leukotriene c4 er <-> l-glutamate(1-) + leukotriene d4 er | endoplasmic reticulum | 3.4.19.14 | Ggt5 | -
Prostaglandin G/H synthase | H+ + 2 o2 + NADPH + arachidonic acid -> h2o + NADP+ + prostaglandin h2 | cytosol | - | Ptgs2 or Ptgs1 | -
Prostaglandin-E Synthase | prostaglandin h2 -> prostaglandin e2 | cytosol | 5.3.99.3 | Ptges3 | -
Carbonyl reductase [NADPH] 1 | H+ + NADPH + prostaglandin e2 -> NADP+ + prostaglandin f2alpha | cytosol | 1.1.1.189 | Chcr2 or LOC100752270 or Chcr1 or LOC100753466 | -
HMR 1325 | NAD+ + prostaglandin f2alpha -> H+ + NADH + prostaglandin h2 | cytosol | - | - | -
RE2069 | H+ + prostaglandin e2 <-> h2o + prostaglandin-b2 | cytosol | - | - | -
Prostaglandin-E2 Synthase | H+ + prostaglandin e2 <-> h2o + prostaglandin-b2 | cytosol | - | Ptgs2 or Ptgs1 | -
Prostaglandin A2 synthase | h2o + prostaglandin a2 <-> prostaglandin e2 | cytosol | - | Rpp14 or Scarf2 | -
Prostaglandin G/H synthase | 2 o2 + H+ + NADPH + arachidonic acid -> h2o + NADP+ + prostaglandin h2 | endoplasmic reticulum | - | Ptgs2 or Ptgs1 | -
RE3010 | NAD+ + leukotriene b4(1-) <-> H+ + NADH + 12-oxo-leukotriene b4 | mitochondrion | - | LOC100771290 | -
RE3432 | H+ + NADPH + 10,11-dihydro-12-oxo-ltb4 <-> NADP+ + 10,11-dihydro-12-epi-leukotriene b4 | mitochondrion | - | LOC100771290 | -
RE3446 | CoA + atp c10h12n5o13p3 + 10,11-dihydro-12-epi-leukotriene b4 <-> amp c10h12n5o7p + diphosphate + 10,11-dihydro-ltb4-coa | mitochondrion | - | Acsl6 or Acsl5 or Acsl3 or Acsl1 or Acsl4 | -
Long-Chain-Fatty-Acid Coenzyme A Ligase | CoA + atp c10h12n5o13p3 + 10,11-dihydro-leukotriene b4 <-> amp c10h12n5o7p + diphosphate + 10,11-dihydro-ltb4-coa | mitochondrion | - | Acsl4 or Acsbg1 or Acsl3 or Acsbg2 or Slc27a2 or Acsl1 or Acsl6 or Acsl5 | -
RE3432 | H+ + NADPH + 10,11-dihydro-12-oxo-ltb4 <-> NADP+ + 10,11-dihydro-12-epi-leukotriene b4 | peroxisome | - | LOC100771290 | -
RE3446 | CoA + atp c10h12n5o13p3 + 10,11-dihydro-12-epi-leukotriene b4 <-> diphosphate + amp c10h12n5o7p + 10,11-dihydro-ltb4-coa | peroxisome | - | Acsl6 or Acsl3 or Acsl1 or Acsl4 or Slc27a2 or Acsl5 | -
Long-Chain-Fatty-Acid Coenzyme A Ligase | CoA + atp c10h12n5o13p3 + 10,11-dihydro-leukotriene b4 <-> diphosphate + amp c10h12n5o7p + 10,11-dihydro-ltb4-coa | peroxisome | - | Acsl4 or Acsbg1 or Acsl3 or Acsbg2 or Slc27a2 or Acsl1 or Acsl6 or Acsl5 | -
RE3485 | o2 + 5,8,11,14,17-eicosapentenoic acid -> 5-hydroperoxy-epa | cytosol | - | - | -
RE3493 | 2 H+ + 5-hydroperoxy-epa <-> h2o + 5-hepe; 5-hydroxyeicosapentaenoate | cytosol | - | - | -
RE3496 | pgh3 <-> prostaglandin e3 | cytosol | - | - | -
Prostaglandin-E Synthase | prostaglandin h3 <-> prostaglandin e3 | cytosol | - | - | -
RE3496 | pgh3 <-> prostaglandin e3 | nucleus | - | Ptges3 | -
RE3587 | prostaglandin h1 <-> prostaglandin e1 | cytosol | - | - | -
Prostaglandin-E1 Synthase | prostaglandin e1 <-> h2o + prostaglandin a1 | cytosol | - | Rpp14 or Scarf2 | -
Prostaglandin-A1 Delta-Isomerase | prostaglandin a1 <-> prostaglandin c1 | cytosol | - | - | -
Prostaglandin-C1 Delta-Isomerase | prostaglandin c1 <-> prostaglandin-b1 | cytosol | - | - | -
Carbonyl Reductase (NADPH) | NADP+ + leukotriene b4(1-) -> H+ + NADPH + 12-oxo-leukotriene b4 | mitochondrion | - | Cbr3 | -
Carbonyl Reductase (NADPH) | H+ + NADPH + 10,11-dihydro-12-oxo-ltb4 -> NADP+ + 10,11-dihydro-leukotriene b4 | mitochondrion | - | Cbr3 | -
Carbonyl Reductase (NADPH) | H+ + NADPH + 10,11-dihydro-12-oxo-ltb4 -> NADP+ + 10,11-dihydro-leukotriene b4 | peroxisome | - | Cbr3 | -
Prostaglandin-Endoperoxide Synthase | 2 H+ + 2 o2 + NADPH + 5,8,11,14,17-eicosapentenoic acid -> h2o + NADP+ + prostaglandin h3 | cytosol | - | Ptgs2 or Ptgs1 | -
NAD Dependent 11-Hydroxythromboxane B2 Dehydrogenase | NAD+ + thromboxane-b2 -> H+ + NADH + 11-Dehydro-thromboxane B2 | cytosol | - | LOC100757658 or Aldh7a1 or Aldh9a1 or Aldh1b1 | -